EMBL GEMs Clostridium ventriculi 2789STDY5834858: NAD Metabolism
Organism: Clostridium ventriculi 2789STDY5834858
3 reactions and 3 genes.
The model file names no subsystems; reactions are grouped by the subsystem or pathway that their identifiers have in BiGG, VMH, KEGG or MetaCyc, so a group may be only a fragment of its pathway.

1. Nicotinate-mononucleotide adenylyltransferase (NADS2), EC 6.3.5.1
   ATP + Deamino-NAD+ + L-Glutamine + H2O -> AMP + L-Glutamate + H+ + NAD+ + Diphosphate  (cytosol)
   Genes: WP_055257739.1

2. Nicotinamide ribonucleotide phosphohydrolase (NMNHYD), EC 3.1.3.5
   H2O + NMN -> Phosphate + N Ribosylnicotinamide C11H15N2O5  (cytosol)

3. Purine nucleoside phosphorylase (PNP), EC 2.4.2.1
   Phosphate + N Ribosylnicotinamide C11H15N2O5 <-> H+ + Nicotinamide + Alpha-D-Ribose 1-phosphate  (cytosol)
   Genes: WP_055257096.1 or WP_055258719.1